One subsystem of Onthocola_B_stercoravium_corn_gapFilled_adapted (ParkinsonLab/Chicken_microbiome), a genome-scale metabolic model of an organism or community that the file does not name: 24 reactions and 2 genes.

- H2O + NADP + 2,5-Dioxopentanoate <-> 2 H+ + NADPH + 2-Oxoglutarate in the cytosol. 2,5-dioxopentanoate:NADP+ 5-oxidoreductase (EC 1.2.1.26), encoded by k141_208_279_1709.
- H2O + NAD + Acetaldehyde -> 2 H+ + NADH + Acetate in the cytosol. Acetaldehyde:NAD+ oxidoreductase (EC 1.2.1.3, 1.1.1.70), encoded by k141_208_279_1709.
- 2 H+ + NADH + beta-Alanine <-> H2O + NAD + 3-Aminopropanal in the cytosol. 3-aminopropanal:NAD+ oxidoreductase (EC 1.2.1.19, 1.5.1.35), encoded by k141_208_279_1709.
- NAD + Glycerol <-> H+ + NADH + D-Glyceraldehyde in the cytosol. Glycerol:NAD+ oxidoreductase (EC 1.1.1.21, 1.1.1.139), encoded by k141_211_1908_2672.
- H2O + NAD + D-Glyceraldehyde -> 2 H+ + NADH + Glycerate in the cytosol. D-Glyceraldehyde:NAD+ oxidoreductase (EC 1.2.1.3, 1.1.1.70), encoded by k141_208_279_1709.
- H2O + NADP + 4-Aminobutanal -> 2 H+ + NADPH + GABA in the cytosol. 4-Aminobutyraldehyde:NAD+ oxidoreductase (EC 1.2.1.3, 1.1.1.70), encoded by k141_208_279_1709.
- H2O + NAD + 4-Aminobutanal -> 2 H+ + NADH + GABA in the cytosol. 4-aminobutanal:NAD+ 1-oxidoreductase (EC 1.2.1.19, 1.5.1.35), encoded by k141_208_279_1709.
- H2O + NAD + Indoleacetaldehyde <-> 2 H+ + NADH + Indoleacetate in the cytosol. Indole-3-acetaldehyde:NAD+ oxidoreductase (EC 1.2.1.3, 1.1.1.70), encoded by k141_208_279_1709.
- H2O + NAD + 2-Propyn-1-al <-> 2 H+ + NADH + Propynoate in the cytosol. 2-Propyn-1-al:NAD+ oxidoreductase (EC 1.2.1.3, 1.1.1.70), encoded by k141_208_279_1709.
- 2 H2O + NAD + Glucurone -> 3 H+ + NADH + D-Glucarate in the cytosol. D-Glucuronolactone:NAD+ oxidoreductase (EC 1.2.1.3, 1.1.1.70), encoded by k141_208_279_1709.
- H2O + NAD + 4-Trimethylammoniobutanal <-> 2 H+ + NADH + gamma-butyrobetaine in the cytosol. 4-Trimethylammoniobutanal:NAD+ 1-oxidoreductase (EC 1.2.1.3, 1.1.1.70), encoded by k141_208_279_1709.
- H2O + NAD + Protocatechuatealdehyde <-> 2 H+ + NADH + Homoprotocatechuate in the cytosol. 3,4-Dihydroxyphenylacetaldehyde:NAD+ oxidoreductase (EC 1.2.1.29), encoded by k141_208_279_1709.
- H2O + NAD + 3-Oxo-2-methylpropanoate <-> 2 H+ + NADH + Methylmalonate in the cytosol. (S)-Methylmalonate semialdehyde:NAD+ oxidoreductase (EC 1.2.1.3, 1.1.1.70), encoded by k141_208_279_1709.
- H2O + NAD + Imidazole acetaldehyde <-> 2 H+ + NADH + 4-Imidazoleacetate in the cytosol. Imidazole acetaldehyde:NAD+ oxidoreductase (EC 1.2.1.3, 1.1.1.70), encoded by k141_208_279_1709.
- H2O + NAD + 3alpha,7alpha-Dihydroxy-5beta-cholestan-26-al <-> 2 H+ + NADH + 3alpha,7alpha-Dihydroxy-5beta-cholestanate in the cytosol. 3alpha,7alpha-Dihydroxy-5beta-cholestan-26-al:NAD+ oxidoreductase (EC 1.2.1.3, 1.1.1.70), encoded by k141_208_279_1709.
- H2O + NAD + 3,4-Dihydroxymandelaldehyde <-> 2 H+ + NADH + Dihydroxymandelic acid in the cytosol. 3,4-Dihydroxymandelaldehyde:NAD+ oxidoreductase (EC 1.2.1.3, 1.1.1.70), encoded by k141_208_279_1709.
- H2O + NAD + 3-Methoxy-4-hydroxyphenylglycolaldehyde <-> 2 H+ + NADH + Vanillylmandelic acid in the cytosol. 3-Methoxy-4-hydroxyphenylglycolaldehyde:NAD+ oxidoreductase (EC 1.2.1.3, 1.1.1.70), encoded by k141_208_279_1709.
- H2O + NAD + 5-Hydroxyindoleacetaldehyde <-> 2 H+ + NADH + 5-Hydroxyindoleacetate in the cytosol. 5-Hydroxyindoleacetaldehyde:NAD+ oxidoreductase (EC 1.2.1.3, 1.1.1.70), encoded by k141_208_279_1709.
- H2O + NAD + N4-Acetylaminobutanal <-> 2 H+ + NADH + 4-Acetamidobutanoate in the cytosol. N4-Acetylaminobutanal:NAD+ oxidoreductase (EC 1.2.1.3, 1.1.1.70), encoded by k141_208_279_1709.
- H2O + NAD + 2-Chloroethanal <-> 2 H+ + NADH + Chloroacetic acid in the cytosol. Chloroacetaldehyde:NAD+ oxidoreductase (EC 1.2.1.3, 1.1.1.70), encoded by k141_208_279_1709.
- H2O + NAD + Perillaldehyde <-> 2 H+ + NADH + Perillic acid in the cytosol. Aldehyde:NAD+ oxidoreductase (EC 1.2.1.3, 1.1.1.70), encoded by k141_208_279_1709.
- H2O + NAD + octanal <-> 2 H+ + NADH + octanoate in the cytosol. 1-octanal dehydrogenase (NAD+) (EC 1.2.1.3, 1.1.1.70), encoded by k141_208_279_1709.
- H2O + NAD + 1-Octanal <-> 2 H+ + NADH + octanoate in the cytosol. fatty aldehyde dehydrogenase (EC 1.2.1.3, 1.1.1.70), encoded by k141_208_279_1709.
- H2O + NAD + 3-Butyn-1-al <-> 2 H+ + NADH + 3-Butynoate in the cytosol. 3-Butyn-1-al:NAD+ oxidoreductase (EC 1.2.1.3, 1.1.1.70), encoded by k141_208_279_1709.

Genes: k141_208_279_1709, k141_211_1908_2672

Subsystem: ethanol degradation II